One subsystem of AGORA2 Blautia nov ERR2230075, a genome-scale metabolic model of Blautia nov ERR2230075, version 2.01: 172 reactions and 25 genes (part 2 of 2).

reaction | equation | compartment | EC | gene rule | PMID
isotetradecanoyl-glycerol-3-phosphate O-acyltransferase | Glycerol 3-phosphate + proton + fa1coa,Iso-C14:0 CoA Isotetradecanoyl-CoA -> 1-isotetradecanoyl-sn-glycerol 3-phosphate (12-methyl-tridecanoyl, iso-C14) + Coenzyme A | cytosol | 2.3.1.15 | (ERR2230075.contigs.RAST.CDS.2795 or ERR2230075.contigs.RAST.CDS.1821) and ERR2230075.contigs.RAST.CDS.1406 | -
isotetradecanoyl-1-acylglycerol-3-phosphate O-acyltransferase | 1-isotetradecanoyl-sn-glycerol 3-phosphate (12-methyl-tridecanoyl, iso-C14) + fa1coa,Iso-C14:0 CoA Isotetradecanoyl-CoA -> Coenzyme A + proton + 1,2-diisotetradecanoyl-sn-glycerol 3-phosphate (12-methyl-tridecanoyl, iso-C14) | cytosol | 2.3.1.51 | ERR2230075.contigs.RAST.CDS.3011 or ERR2230075.contigs.RAST.CDS.1167 | -
isotetradecanoyl-phosphatidate cytidylyltransferase | CTP + proton + 1,2-diisotetradecanoyl-sn-glycerol 3-phosphate (12-methyl-tridecanoyl, iso-C14) -> CDP-1,2-diisotetradecanoylglycerol (12-methyl-tridecanoyl, iso-C14) + Diphosphate | cytosol | 2.7.7.41 | ERR2230075.contigs.RAST.CDS.494 | -
isotetradecanoyl-CDPdiacylglycerolsn-glycerol-3-phosphate 3-phosphatidyltransferase | CDP-1,2-diisotetradecanoylglycerol (12-methyl-tridecanoyl, iso-C14) + Glycerol 3-phosphate -> CMP + proton + Phosphatidylglycerophosphate (12-methyltridecanoyl, iso-C14) | cytosol | 2.7.8.5 | ERR2230075.contigs.RAST.CDS.1437 or ERR2230075.contigs.RAST.CDS.2555 | -
isotetradecanoyl-CDPdiacylglycerol-serine O-phosphatidyltransferase | CDP-1,2-diisotetradecanoylglycerol (12-methyl-tridecanoyl, iso-C14) + L-serine -> CMP + proton + Phosphatidylserine (12-methyl-tridecanoyl, iso-C14) | cytosol | 2.7.8.8 | ERR2230075.contigs.RAST.CDS.263 | -
isotetradecanoyl-phosphatidylserine decarboxylase | proton + Phosphatidylserine (12-methyl-tridecanoyl, iso-C14) -> Carbon dioxide + Phosphatidylethanolamine (12-methyl-tridecanoyl, iso-C14) | cytosol | 4.1.1.65 | ERR2230075.contigs.RAST.CDS.262 | -
isopentadecanoyl-glycerol-3-phosphate O-acyltransferase | Glycerol 3-phosphate + proton + fa3coa,Iso-C15:0 CoA Isopentadecanoyl-CoA -> 1-isopentadecanoyl-sn-glycerol 3-phosphate (13-methyl-tetradecanoyl, iso-C15) + Coenzyme A | cytosol | 2.3.1.15 | ERR2230075.contigs.RAST.CDS.1406 and (ERR2230075.contigs.RAST.CDS.2795 or ERR2230075.contigs.RAST.CDS.1821) | -
isopentadecanoyl-1-acylglycerol-3-phosphate O-acyltransferase | 1-isopentadecanoyl-sn-glycerol 3-phosphate (13-methyl-tetradecanoyl, iso-C15) + fa3coa,Iso-C15:0 CoA Isopentadecanoyl-CoA -> Coenzyme A + proton + 1,2-diisopentadecanoyl-sn-glycerol 3-phosphate (13-methyl-tetradecanoyl, iso-C15) | cytosol | 2.3.1.51 | ERR2230075.contigs.RAST.CDS.3011 or ERR2230075.contigs.RAST.CDS.1167 | -
isopentadecanoyl-phosphatidate cytidylyltransferase | CTP + proton + 1,2-diisopentadecanoyl-sn-glycerol 3-phosphate (13-methyl-tetradecanoyl, iso-C15) -> CDP-1,2-diisopentadecanoylglycerol (13-methyl-tetradecanoyl, iso-C15) + Diphosphate | cytosol | 2.7.7.41 | ERR2230075.contigs.RAST.CDS.494 | -
isopentadecanoyl-CDPdiacylglycerolsn-glycerol-3-phosphate 3-phosphatidyltransferase | CDP-1,2-diisopentadecanoylglycerol (13-methyl-tetradecanoyl, iso-C15) + Glycerol 3-phosphate -> CMP + proton + Phosphatidylglycerophosphate (13-methyltetradecanoyl, iso-C15) | cytosol | 2.7.8.5 | ERR2230075.contigs.RAST.CDS.2555 or ERR2230075.contigs.RAST.CDS.1437 | -
isopentadecanoyl-CDPdiacylglycerol-serine O-phosphatidyltransferase | CDP-1,2-diisopentadecanoylglycerol (13-methyl-tetradecanoyl, iso-C15) + L-serine -> CMP + proton + Phosphatidylserine (13-methyl-tetradecanoyl, iso-C15) | cytosol | 2.7.8.8 | ERR2230075.contigs.RAST.CDS.263 | -
isopentadecanoyl-phosphatidylserine decarboxylase | proton + Phosphatidylserine (13-methyl-tetradecanoyl, iso-C15) -> Carbon dioxide + Phosphatidylethanolamine (13-methyl-tetradecanoyl, iso-C15) | cytosol | 4.1.1.65 | ERR2230075.contigs.RAST.CDS.262 | -
isohexadecanoyl-glycerol-3-phosphate O-acyltransferase | Glycerol 3-phosphate + proton + fa6coa,Iso-C16:0 CoA Isohexadecanoyl-CoA -> 1-isohexadecanoyl-sn-glycerol 3-phosphate (14-methyl-pentadecanoyl, iso-C16) + Coenzyme A | cytosol | 2.3.1.15 | (ERR2230075.contigs.RAST.CDS.1821 or ERR2230075.contigs.RAST.CDS.2795) and ERR2230075.contigs.RAST.CDS.1406 | -
isohexadecanoyl-1-acylglycerol-3-phosphate O-acyltransferase | 1-isohexadecanoyl-sn-glycerol 3-phosphate (14-methyl-pentadecanoyl, iso-C16) + fa6coa,Iso-C16:0 CoA Isohexadecanoyl-CoA -> Coenzyme A + proton + 1,2-diisohexadecanoyl-sn-glycerol 3-phosphate (14-methyl-pentadecanoyl, iso-C16) | cytosol | 2.3.1.51 | ERR2230075.contigs.RAST.CDS.1167 or ERR2230075.contigs.RAST.CDS.3011 | -
isohexadecanoyl-phosphatidate cytidylyltransferase | CTP + proton + 1,2-diisohexadecanoyl-sn-glycerol 3-phosphate (14-methyl-pentadecanoyl, iso-C16) -> CDP-1,2-diisohexadecanoylglycerol (14-methyl-pentadecanoyl, iso-C16) + Diphosphate | cytosol | 2.7.7.41 | ERR2230075.contigs.RAST.CDS.494 | -
isohexadecanoyl-CDPdiacylglycerolsn-glycerol-3-phosphate 3-phosphatidyltransferase | CDP-1,2-diisohexadecanoylglycerol (14-methyl-pentadecanoyl, iso-C16) + Glycerol 3-phosphate -> CMP + proton + Phosphatidylglycerophosphate (14-methylpentadecanoyl, iso-C16) | cytosol | 2.7.8.5 | ERR2230075.contigs.RAST.CDS.1437 or ERR2230075.contigs.RAST.CDS.2555 | -
isohexadecanoyl-CDPdiacylglycerol-serine O-phosphatidyltransferase | CDP-1,2-diisohexadecanoylglycerol (14-methyl-pentadecanoyl, iso-C16) + L-serine -> CMP + proton + Phosphatidylserine (14-methyl-pentadecanoyl, iso-C16) | cytosol | 2.7.8.8 | ERR2230075.contigs.RAST.CDS.263 | -
isohexadecanoyl-phosphatidylserine decarboxylase | proton + Phosphatidylserine (14-methyl-pentadecanoyl, iso-C16) -> Carbon dioxide + Phosphatidylethanolamine (14-methyl-pentadecanoyl, iso-C16) | cytosol | 4.1.1.65 | ERR2230075.contigs.RAST.CDS.262 | -
isoheptadecanoyl-glycerol-3-phosphate O-acyltransferase | Glycerol 3-phosphate + fa11coa, Iso-C17:0 CoA Isoheptadecanoyl-CoA -> 1-isoheptadecanoyl-sn-glycerol 3-phosphate (15-methyl-hexadecanoyl, iso-C17) + Coenzyme A | cytosol | 2.3.1.15 | (ERR2230075.contigs.RAST.CDS.2795 or ERR2230075.contigs.RAST.CDS.1821) and ERR2230075.contigs.RAST.CDS.1406 | -
isoheptadecanoyl-1-acylglycerol-3-phosphate O-acyltransferase | 1-isoheptadecanoyl-sn-glycerol 3-phosphate (15-methyl-hexadecanoyl, iso-C17) + fa11coa, Iso-C17:0 CoA Isoheptadecanoyl-CoA -> Coenzyme A + 1,2-diisoheptadecanoyl-sn-glycerol 3-phosphate (15-methyl-hexadecanoyl, iso-C17) | cytosol | 2.3.1.51 | ERR2230075.contigs.RAST.CDS.3011 or ERR2230075.contigs.RAST.CDS.1167 | -
isoheptadecanoyl-phosphatidate cytidylyltransferase | CTP + proton + 1,2-diisoheptadecanoyl-sn-glycerol 3-phosphate (15-methyl-hexadecanoyl, iso-C17) -> CDP-1,2-diisoheptadecanoylglycerol (15-methyl-hexadecanoyl, iso-C17) + Diphosphate | cytosol | 2.7.7.41 | ERR2230075.contigs.RAST.CDS.494 | -
isoheptadecanoyl-CDPdiacylglycerolsn-glycerol-3-phosphate 3-phosphatidyltransferase | CDP-1,2-diisoheptadecanoylglycerol (15-methyl-hexadecanoyl, iso-C17) + Glycerol 3-phosphate -> CMP + proton + Phosphatidylglycerophosphate (15-methyl-hexadecanoyl, iso-C17) | cytosol | 2.7.8.5 | ERR2230075.contigs.RAST.CDS.1437 or ERR2230075.contigs.RAST.CDS.2555 | -
isoheptadecanoyl-Phosphatidylglycerophosphate phosphohydrolase | Water + Phosphatidylglycerophosphate (15-methyl-hexadecanoyl, iso-C17) -> Phosphatidylglycerol (15-methyl-hexadecanoyl, iso-C17) + hydrogenphosphate | cytosol | 3.1.3.27 | - | -
isoheptadecanoyl-CDPdiacylglycerol-serine O-phosphatidyltransferase | CDP-1,2-diisoheptadecanoylglycerol (15-methyl-hexadecanoyl, iso-C17) + L-serine -> CMP + proton + Phosphatidylserine (15-methyl-hexadecanoyl, iso-C17) | cytosol | 2.7.8.8 | ERR2230075.contigs.RAST.CDS.263 | -
isoheptadecanoyl-phosphatidylserine decarboxylase | proton + Phosphatidylserine (15-methyl-hexadecanoyl, iso-C17) -> Carbon dioxide + Phosphatidylethanolamine (15-methyl-hexadecanoyl, iso-C17) | cytosol | 4.1.1.65 | ERR2230075.contigs.RAST.CDS.262 | -
glycerol-3-phosphate cytidylyltransferase | CTP + Glycerol 3-phosphate + proton -> CDPglycerol + Diphosphate | cytosol | 2.7.7.39 | ERR2230075.contigs.RAST.CDS.4008 or ERR2230075.contigs.RAST.CDS.537 or ERR2230075.contigs.RAST.CDS.4095 | -
Glycerol-3-Phosphate Dehydrogenase (NAD) | Glycerol 3-phosphate + Nicotinamide adenine dinucleotide <-> Dihydroxyacetone phosphate + proton + Nicotinamide adenine dinucleotide - reduced | cytosol | 1.1.1.94 | ERR2230075.contigs.RAST.CDS.1820 | -
glycerol-3-phosphate dehydrogenase (NADP) | Glycerol 3-phosphate + Nicotinamide adenine dinucleotide phosphate -> Dihydroxyacetone phosphate + proton + Nicotinamide adenine dinucleotide phosphate - reduced | cytosol | 1.1.1.94 | ERR2230075.contigs.RAST.CDS.1820 | -
Phosphatidylserine syntase (n-C18:0) | CDP-1,2-dioctadecanoylglycerol + L-serine -> CMP + proton + phosphatidylserine (dioctadecanoyl, n-C18:0) | cytosol | 2.7.8.8 | ERR2230075.contigs.RAST.CDS.263 | -
Phosphatidylserine decarboxylase (n-C18:0) | proton + phosphatidylserine (dioctadecanoyl, n-C18:0) -> Carbon dioxide + phosphatidylethanolamine (dioctadecanoyl, n-C18:0) | cytosol | 4.1.1.65 | ERR2230075.contigs.RAST.CDS.262 | -
anteisopentadecanoyl-UDP-glucosyltransferase (monoglucosyl) | 1,2-Dianteisopentadecanoyl-sn-glycerol + UDPglucose <-> proton + Monoglucosyl-1,2 dianteisopentadecanoylglycerol + UDP | cytosol | - | ERR2230075.contigs.RAST.CDS.2796 | -
anteisopentadecanoyl-UDP-glucosyltransferase (diglucosyl) | Monoglucosyl-1,2 dianteisopentadecanoylglycerol + UDPglucose <-> Diglucosyl-1,2 dianteisopentadecanoylglycerol + proton + UDP | cytosol | - | ERR2230075.contigs.RAST.CDS.2796 | -
diacylglycerol kinase (n-C12:0) | 1,2-Diacyl-sn-glycerol (didodecanoyl, n-C12:0) + ATP -> ADP + proton + 1,2-didodecanoyl-sn-glycerol 3-phosphate | cytosol | 2.7.1.107 | ERR2230075.contigs.RAST.CDS.915 | -
diacylglycerol kinase (n-C14:0) | 1,2-Diacyl-sn-glycerol (ditetradecanoyl, n-C14:0) + ATP -> ADP + proton + 1,2-ditetradecanoyl-sn-glycerol 3-phosphate | cytosol | 2.7.1.107 | ERR2230075.contigs.RAST.CDS.915 | -
diacylglycerol kinase (n-C14:1) | 1,2-Diacyl-sn-glycerol (ditetradec-7-enoyl, n-C14:1) + ATP -> ADP + proton + 1,2-ditetradec-7-enoyl-sn-glycerol 3-phosphate | cytosol | 2.7.1.107 | ERR2230075.contigs.RAST.CDS.915 | -
diacylglycerol kinase (n-C16:0) | 1,2-Diacyl-sn-glycerol (dihexadecanoyl, n-C16:0) + ATP -> ADP + proton + 1,2-dihexadecanoyl-sn-glycerol 3-phosphate | cytosol | 2.7.1.107 | ERR2230075.contigs.RAST.CDS.915 | -
diacylglycerol kinase (n-C16:1) | 1,2-Diacyl-sn-glycerol (dihexadec-9-enoyl, n-C16:1) + ATP -> ADP + proton + 1,2-dihexadec-9-enoyl-sn-glycerol 3-phosphate | cytosol | 2.7.1.107 | ERR2230075.contigs.RAST.CDS.915 | -
diacylglycerol kinase (n-C18:0) | 1,2-Diacyl-sn-glycerol (dioctadecanoyl, n-C18:0) + ATP -> ADP + proton + 1,2-dioctadecanoyl-sn-glycerol 3-phosphate | cytosol | 2.7.1.107 | ERR2230075.contigs.RAST.CDS.915 | -
diacylglycerol kinase (n-C18:1) | 1,2-Diacyl-sn-glycerol (dioctadec-11-enoyl, n-C18:1) + ATP -> ADP + proton + 1,2-dioctadec-11-enoyl-sn-glycerol 3-phosphate | cytosol | 2.7.1.107 | ERR2230075.contigs.RAST.CDS.915 | -
Glycerophosphodiester Phosphodiesterase (Glycerophosphocholine) | sn-Glycero-3-phosphocholine + Water -> Choline + Glycerol 3-phosphate + proton | cytosol | 3.1.4.2, 3.1.4.46 | ERR2230075.contigs.RAST.CDS.2020 | -
anteisoheptadecanoyl-Diacylglycerol kinase | 1,2-Dianteisoheptadecanoyl-sn-glycerol + ATP -> ADP + proton + 1,2-dianteisoheptadecanoyl-sn-glycerol 3-phosphate (14-methyl-hexadecanoyl, anteiso-C17) | cytosol | 2.7.1.107 | ERR2230075.contigs.RAST.CDS.915 | -
anteisopentadecanoyl-Diacylglycerol kinase | 1,2-Dianteisopentadecanoyl-sn-glycerol + ATP -> ADP + proton + 1,2-dianteisopentadecanoyl-sn-glycerol 3-phosphate (12-methyl-tetradecanoyl, anteiso-C15) | cytosol | 2.7.1.107 | ERR2230075.contigs.RAST.CDS.915 | -
isoheptadecanoyl-Diacylglycerol kinase | 1,2-Diisoheptadecanoyl-sn-glycerol + ATP -> ADP + proton + 1,2-diisoheptadecanoyl-sn-glycerol 3-phosphate (15-methyl-hexadecanoyl, iso-C17) | cytosol | 2.7.1.107 | ERR2230075.contigs.RAST.CDS.915 | -
isohexadecanoyl-Diacylglycerol kinase | 1,2-Diisohexadecanoyl-sn-glycerol + ATP -> ADP + proton + 1,2-diisohexadecanoyl-sn-glycerol 3-phosphate (14-methyl-pentadecanoyl, iso-C16) | cytosol | 2.7.1.107 | ERR2230075.contigs.RAST.CDS.915 | -
isopentadecanoyl-Diacylglycerol kinase | 1,2-Diisopentadecanoyl-sn-glycerol + ATP -> ADP + proton + 1,2-diisopentadecanoyl-sn-glycerol 3-phosphate (13-methyl-tetradecanoyl, iso-C15) | cytosol | 2.7.1.107 | ERR2230075.contigs.RAST.CDS.915 | -
isotetradecanoyl-Diacylglycerol kinase | 1,2-Diisotetradecanoyl-sn-glycerol + ATP -> ADP + proton + 1,2-diisotetradecanoyl-sn-glycerol 3-phosphate (12-methyl-tridecanoyl, iso-C14) | cytosol | 2.7.1.107 | ERR2230075.contigs.RAST.CDS.915 | -
Lysophospholipase L1 (2-acylglycerophosphoethanolamine, n-C12:0) | 1-Acyl-sn-glycero-3-phosphoethanolamine (n-C12:0) + Water -> laurate + sn-Glycero-3-phosphoethanolamine + proton | cytosol | 3.1.1.5 | ERR2230075.contigs.RAST.CDS.2737 or ERR2230075.contigs.RAST.CDS.3208 | -
Glycerophosphodiester phosphodiesterase (Glycerophosphoethanolamine) | sn-Glycero-3-phosphoethanolamine + Water -> Ethanolamine + Glycerol 3-phosphate + proton | cytosol | 3.1.4.46 | ERR2230075.contigs.RAST.CDS.2020 | -
Lysophospholipase L1 (2-acylglycerophosphoethanolamine, n-C14:0) | 1-Acyl-sn-glycero-3-phosphoethanolamine (n-C14:0) + Water -> sn-Glycero-3-phosphoethanolamine + proton + tetradecanoate (n-C14:0) | cytosol | 3.1.1.5 | ERR2230075.contigs.RAST.CDS.2737 or ERR2230075.contigs.RAST.CDS.3208 | -
Lysophospholipase L1 (2-acylglycerophosphoethanolamine, n-C14:1) | 1-Acyl-sn-glycero-3-phosphoethanolamine (n-C14:1) + Water -> sn-Glycero-3-phosphoethanolamine + proton + tetradecenoate (n-C14:1) | cytosol | 3.1.1.5 | ERR2230075.contigs.RAST.CDS.2737 or ERR2230075.contigs.RAST.CDS.3208 | -
Lysophospholipase L1 (2-acylglycerophosphoethanolamine, n-C16:0) | 1-Acyl-sn-glycero-3-phosphoethanolamine (n-C16:0) + Water -> sn-Glycero-3-phosphoethanolamine + proton + Hexadecanoate (n-C16:0) | cytosol | 3.1.1.5 | ERR2230075.contigs.RAST.CDS.2737 or ERR2230075.contigs.RAST.CDS.3208 | -
Lysophospholipase L1 (2-acylglycerophosphoethanolamine, n-C16:1) | 1-Acyl-sn-glycero-3-phosphoethanolamine (n-C16:1) + Water -> sn-Glycero-3-phosphoethanolamine + proton + Hexadecenoate (n-C16:1) | cytosol | 3.1.1.5 | ERR2230075.contigs.RAST.CDS.2737 or ERR2230075.contigs.RAST.CDS.3208 | -
Lysophospholipase L1 (2-acylglycerophosphoethanolamine, n-C18:0) | 1-Acyl-sn-glycero-3-phosphoethanolamine (n-C18:0) + Water -> sn-Glycero-3-phosphoethanolamine + proton + octadecanoate (n-C18:0) | cytosol | 3.1.1.5 | ERR2230075.contigs.RAST.CDS.2737 or ERR2230075.contigs.RAST.CDS.3208 | -
Lysophospholipase L1 (2-acylglycerophosphoethanolamine, n-C18:1) | 1-Acyl-sn-glycero-3-phosphoethanolamine (n-C18:1) + Water -> sn-Glycero-3-phosphoethanolamine + proton + octadecenoate (n-C18:1) | cytosol | 3.1.1.5 | ERR2230075.contigs.RAST.CDS.2737 or ERR2230075.contigs.RAST.CDS.3208 | -
Lysophospholipase L1 (2-acylglycerophosphoglycerol, n-C12:0) | 1-Acyl-sn-glycero-3-phosphoglycerol (n-C12:0) + Water -> laurate + Glycerophosphoglycerol + proton | cytosol | 3.1.1.5 | ERR2230075.contigs.RAST.CDS.2737 or ERR2230075.contigs.RAST.CDS.3208 | -
Glycerophosphodiester phosphodiesterase (Glycerophosphoglycerol) | Glycerophosphoglycerol + Water -> Glycerol 3-phosphate + Glycerol + proton | cytosol | 3.1.4.46 | ERR2230075.contigs.RAST.CDS.2020 | -
Lysophospholipase L1 (2-acylglycerophosphoglycerol, n-C14:0) | 1-Acyl-sn-glycero-3-phosphoglycerol (n-C14:0) + Water -> Glycerophosphoglycerol + proton + tetradecanoate (n-C14:0) | cytosol | 3.1.1.5 | ERR2230075.contigs.RAST.CDS.2737 or ERR2230075.contigs.RAST.CDS.3208 | -
Lysophospholipase L1 (2-acylglycerophosphoglycerol, n-C14:1) | 1-Acyl-sn-glycero-3-phosphoglycerol (n-C14:1) + Water -> Glycerophosphoglycerol + proton + tetradecenoate (n-C14:1) | cytosol | 3.1.1.5 | ERR2230075.contigs.RAST.CDS.2737 or ERR2230075.contigs.RAST.CDS.3208 | -
Lysophospholipase L1 (2-acylglycerophosphoglycerol, n-C16:0) | 1-Acyl-sn-glycero-3-phosphoglycerol (n-C16:0) + Water -> Glycerophosphoglycerol + proton + Hexadecanoate (n-C16:0) | cytosol | 3.1.1.5 | ERR2230075.contigs.RAST.CDS.2737 or ERR2230075.contigs.RAST.CDS.3208 | -
Lysophospholipase L1 (2-acylglycerophosphoglycerol, n-C16:1) | 1-Acyl-sn-glycero-3-phosphoglycerol (n-C16:1) + Water -> Glycerophosphoglycerol + proton + Hexadecenoate (n-C16:1) | cytosol | 3.1.1.5 | ERR2230075.contigs.RAST.CDS.2737 or ERR2230075.contigs.RAST.CDS.3208 | -
Lysophospholipase L1 (2-acylglycerophosphoglycerol, n-C18:0) | 1-Acyl-sn-glycero-3-phosphoglycerol (n-C18:0) + Water -> Glycerophosphoglycerol + proton + octadecanoate (n-C18:0) | cytosol | 3.1.1.5 | ERR2230075.contigs.RAST.CDS.2737 or ERR2230075.contigs.RAST.CDS.3208 | -
Lysophospholipase L1 (2-acylglycerophosphoglycerol, n-C18:1) | 1-Acyl-sn-glycero-3-phosphoglycerol (n-C18:1) + Water -> Glycerophosphoglycerol + proton + octadecenoate (n-C18:1) | cytosol | 3.1.1.5 | ERR2230075.contigs.RAST.CDS.2737 or ERR2230075.contigs.RAST.CDS.3208 | -
Lysophospholipase L2 (2-acylglycerophosphotidate, n-C12:0) | 2-dodecanoyl-sn-glycerol 3-phosphate + Water -> laurate + Glycerol 3-phosphate + 2 proton | cytosol | 3.1.1.5 | ERR2230075.contigs.RAST.CDS.2737 or ERR2230075.contigs.RAST.CDS.3208 | -
Lysophospholipase L2 (2-acylglycerophosphotidate, n-C14:0) | 2-tetradecanoyl-sn-glycerol 3-phosphate + Water -> Glycerol 3-phosphate + 2 proton + tetradecanoate (n-C14:0) | cytosol | 3.1.1.5 | ERR2230075.contigs.RAST.CDS.2737 or ERR2230075.contigs.RAST.CDS.3208 | -
Lysophospholipase L2 (2-acylglycerophosphotidate, n-C14:1) | 2-tetradec-7-enoyl-sn-glycerol 3-phosphate + Water -> Glycerol 3-phosphate + 2 proton + tetradecenoate (n-C14:1) | cytosol | 3.1.1.5 | ERR2230075.contigs.RAST.CDS.2737 or ERR2230075.contigs.RAST.CDS.3208 | -
Lysophospholipase L2 (2-acylglycerophosphotidate, n-C16:0) | 2-hexadecanoyl-sn-glycerol 3-phosphate + Water -> Glycerol 3-phosphate + 2 proton + Hexadecanoate (n-C16:0) | cytosol | 3.1.1.5 | ERR2230075.contigs.RAST.CDS.2737 or ERR2230075.contigs.RAST.CDS.3208 | -
Lysophospholipase L2 (2-acylglycerophosphotidate, n-C16:1) | 2-hexadec-9-enoyl-sn-glycerol 3-phosphate + Water -> Glycerol 3-phosphate + 2 proton + Hexadecenoate (n-C16:1) | cytosol | 3.1.1.5 | ERR2230075.contigs.RAST.CDS.2737 or ERR2230075.contigs.RAST.CDS.3208 | -
Lysophospholipase L2 (2-acylglycerophosphotidate, n-C18:0) | 2-octadecanoyl-sn-glycerol 3-phosphate + Water -> Glycerol 3-phosphate + 2 proton + octadecanoate (n-C18:0) | cytosol | 3.1.1.5 | ERR2230075.contigs.RAST.CDS.2737 or ERR2230075.contigs.RAST.CDS.3208 | -
Lysophospholipase L2 (2-acylglycerophosphotidate, n-C18:1) | 2-octadec-11-enoyl-sn-glycerol 3-phosphate + Water -> Glycerol 3-phosphate + 2 proton + octadecenoate (n-C18:1) | cytosol | 3.1.1.5 | ERR2230075.contigs.RAST.CDS.2737 or ERR2230075.contigs.RAST.CDS.3208 | -
Lysophospholipase L2 (2-acylglycerophosphoethanolamine, n-C12:0) | 2-Acyl-sn-glycero-3-phosphoethanolamine (n-C12:0) + Water -> laurate + sn-Glycero-3-phosphoethanolamine + proton | cytosol | 3.1.1.5 | ERR2230075.contigs.RAST.CDS.2737 or ERR2230075.contigs.RAST.CDS.3208 | -
Lysophospholipase L2 (2-acylglycerophosphoethanolamine, n-C14:0) | 2-Acyl-sn-glycero-3-phosphoethanolamine (n-C14:0) + Water -> sn-Glycero-3-phosphoethanolamine + proton + tetradecanoate (n-C14:0) | cytosol | 3.1.1.5 | ERR2230075.contigs.RAST.CDS.2737 or ERR2230075.contigs.RAST.CDS.3208 | -
Lysophospholipase L2 (2-acylglycerophosphoethanolamine, n-C14:1) | 2-Acyl-sn-glycero-3-phosphoethanolamine (n-C14:1) + Water -> sn-Glycero-3-phosphoethanolamine + proton + tetradecenoate (n-C14:1) | cytosol | 3.1.1.5 | ERR2230075.contigs.RAST.CDS.2737 or ERR2230075.contigs.RAST.CDS.3208 | -
Lysophospholipase L2 (2-acylglycerophosphoethanolamine, n-C16:0) | 2-Acyl-sn-glycero-3-phosphoethanolamine (n-C16:0) + Water -> sn-Glycero-3-phosphoethanolamine + proton + Hexadecanoate (n-C16:0) | cytosol | 3.1.1.5 | ERR2230075.contigs.RAST.CDS.2737 or ERR2230075.contigs.RAST.CDS.3208 | -
Lysophospholipase L2 (2-acylglycerophosphoethanolamine, n-C16:1) | 2-Acyl-sn-glycero-3-phosphoethanolamine (n-C16:1) + Water -> sn-Glycero-3-phosphoethanolamine + proton + Hexadecenoate (n-C16:1) | cytosol | 3.1.1.5 | ERR2230075.contigs.RAST.CDS.2737 or ERR2230075.contigs.RAST.CDS.3208 | -
Lysophospholipase L2 (2-acylglycerophosphoethanolamine, n-C18:0) | 2-Acyl-sn-glycero-3-phosphoethanolamine (n-C18:0) + Water -> sn-Glycero-3-phosphoethanolamine + proton + octadecanoate (n-C18:0) | cytosol | 3.1.1.5 | ERR2230075.contigs.RAST.CDS.2737 or ERR2230075.contigs.RAST.CDS.3208 | -
Lysophospholipase L2 (2-acylglycerophosphoethanolamine, n-C18:1) | 2-Acyl-sn-glycero-3-phosphoethanolamine (n-C18:1) + Water -> sn-Glycero-3-phosphoethanolamine + proton + octadecenoate (n-C18:1) | cytosol | 3.1.1.5 | ERR2230075.contigs.RAST.CDS.2737 or ERR2230075.contigs.RAST.CDS.3208 | -
Lysophospholipase L2 (2-acylglycerophosphoglycerol, n-C12:0) | 2-Acyl-sn-glycero-3-phosphoglycerol (n-C12:0) + Water -> laurate + Glycerophosphoglycerol + proton | cytosol | 3.1.1.5 | ERR2230075.contigs.RAST.CDS.2737 or ERR2230075.contigs.RAST.CDS.3208 | -
Lysophospholipase L2 (2-acylglycerophosphoglycerol, n-C14:0) | 2-Acyl-sn-glycero-3-phosphoglycerol (n-C14:0) + Water -> Glycerophosphoglycerol + proton + tetradecanoate (n-C14:0) | cytosol | 3.1.1.5 | ERR2230075.contigs.RAST.CDS.2737 or ERR2230075.contigs.RAST.CDS.3208 | -
Lysophospholipase L2 (2-acylglycerophosphoglycerol, n-C14:1) | 2-Acyl-sn-glycero-3-phosphoglycerol (n-C14:1) + Water -> Glycerophosphoglycerol + proton + tetradecenoate (n-C14:1) | cytosol | 3.1.1.5 | ERR2230075.contigs.RAST.CDS.2737 or ERR2230075.contigs.RAST.CDS.3208 | -
Lysophospholipase L2 (2-acylglycerophosphoglycerol, n-C16:0) | 2-Acyl-sn-glycero-3-phosphoglycerol (n-C16:0) + Water -> Glycerophosphoglycerol + proton + Hexadecanoate (n-C16:0) | cytosol | 3.1.1.5 | ERR2230075.contigs.RAST.CDS.2737 or ERR2230075.contigs.RAST.CDS.3208 | -
Lysophospholipase L2 (2-acylglycerophosphoglycerol, n-C16:1) | 2-Acyl-sn-glycero-3-phosphoglycerol (n-C16:1) + Water -> Glycerophosphoglycerol + proton + Hexadecenoate (n-C16:1) | cytosol | 3.1.1.5 | ERR2230075.contigs.RAST.CDS.2737 or ERR2230075.contigs.RAST.CDS.3208 | -
Lysophospholipase L2 (2-acylglycerophosphoglycerol, n-C18:0) | 2-Acyl-sn-glycero-3-phosphoglycerol (n-C18:0) + Water -> Glycerophosphoglycerol + proton + octadecanoate (n-C18:0) | cytosol | 3.1.1.5 | ERR2230075.contigs.RAST.CDS.2737 or ERR2230075.contigs.RAST.CDS.3208 | -
Lysophospholipase L2 (2-acylglycerophosphoglycerol, n-C18:1) | 2-Acyl-sn-glycero-3-phosphoglycerol (n-C18:1) + Water -> Glycerophosphoglycerol + proton + octadecenoate (n-C18:1) | cytosol | 3.1.1.5 | ERR2230075.contigs.RAST.CDS.2737 or ERR2230075.contigs.RAST.CDS.3208 | -

Subsystem: Glycerophospholipid metabolism